The Consensus Genome-Scale Metabolic Model of Yeast (hongzhonglu/digital_cell_course): Transport [c, n]
Organism: Saccharomyces cerevisiae S288C
49 reactions.

reaction | equation | compartment | EC | gene rule | PMID
r_1560: 1D-myo-inositol 1,3,4,5,6-pentakisphosphate diffusion | myo-inositol 1,3,4,5,6-pentakisphosphate [cytoplasm] ⇌ myo-inositol 1,3,4,5,6-pentakisphosphate [nucleus] | several | - | - | -
r_1587: 2-oxoglutarate transport | 2-oxoglutarate [cytoplasm] ⇌ 2-oxoglutarate [nucleus] | several | - | - | -
r_1635: acetate transport | acetate [cytoplasm] ⇌ acetate [nucleus] | several | - | - | -
r_1637: acetyl-CoA transport | acetyl-CoA [cytoplasm] ⇌ acetyl-CoA [nucleus] | several | - | - | -
r_1644: ADP transport | ADP [cytoplasm] ⇌ ADP [nucleus] | several | - | - | -
r_1656: AMP transport | AMP [nucleus] ⇌ AMP [cytoplasm] | several | - | - | -
r_1660: ATP diffusion | ATP [cytoplasm] ⇌ ATP [nucleus] | several | - | - | -
r_1669: bicarbonate transport | bicarbonate [cytoplasm] ⇌ bicarbonate [nucleus] | several | - | - | -
r_1675: CDP transport | CDP [cytoplasm] ⇌ CDP [nucleus] | several | - | - | -
r_1694: CO2 transport | CO2 [nucleus] ⇌ CO2 [cytoplasm] | several | - | - | -
r_1699: coenzyme A transport | CoA [cytoplasm] ⇌ CoA [nucleus] | several | - | - | -
r_1720: dADP transport | dADP [cytoplasm] ⇌ dADP [nucleus] | several | - | - | -
r_1721: dCDP transport | dCDP [cytoplasm] ⇌ dCDP [nucleus] | several | - | - | -
r_1726: deamino-NAD+ diffusion | deamido-NAD(+) [cytoplasm] ⇌ deamido-NAD(+) [nucleus] | several | - | - | -
r_1737: dGDP transport | dGDP [cytoplasm] ⇌ dGDP [nucleus] | several | - | - | -
r_1751: dUDP diffusion | dUDP [cytoplasm] ⇌ dUDP [nucleus] | several | - | - | -
r_1752: dUMP transport | dUMP [cytoplasm] ⇌ dUMP [nucleus] | several | - | - | -
r_1802: GDP transport | GDP [cytoplasm] ⇌ GDP [nucleus] | several | - | - | -
r_1829: H+ diffusion | H+ [cytoplasm] ⇌ H+ [nucleus] | several | - | - | -
r_1839: hydrogen peroxide transport | hydrogen peroxide [cytoplasm] ⇌ hydrogen peroxide [nucleus] | several | - | - | -
r_1849: inositol hexakisphosphate transport | myo-inositol hexakisphosphate [cytoplasm] ⇌ myo-inositol hexakisphosphate [nucleus] | several | - | - | -
r_1890: L-glutamate transport | L-glutamate [cytoplasm] ⇌ L-glutamate [nucleus] | several | - | - | -
r_1892: L-glutamine transport | L-glutamine [cytoplasm] ⇌ L-glutamine [nucleus] | several | - | - | -
r_1966: nicotinamide diffusion | nicotinamide [cytoplasm] ⇌ nicotinamide [nucleus] | several | - | - | -
r_1970: NMN transport | NMN [cytoplasm] ⇌ NMN [nucleus] | several | - | - | -
r_2089: UMP transport | UMP [cytoplasm] ⇌ UMP [nucleus] | several | - | - | -
r_2097: water diffusion | H2O [cytoplasm] ⇌ H2O [nucleus] | several | - | - | -
r_3632: 1-phosphatidyl-1D-myo-inositol 4,5-bisphosphate (1-16:0, 2-16:1) transport, nucleus-cytoplasm | 1-phosphatidyl-1D-myo-inositol 4,5-bisphosphate (1-16:0, 2-16:1) [nucleus] ⇌ 1-phosphatidyl-1D-myo-inositol 4,5-bisphosphate (1-16:0, 2-16:1) [cytoplasm] | several | - | - | -
r_3633: 1-phosphatidyl-1D-myo-inositol 4,5-bisphosphate (1-16:1, 2-16:1) transport, nucleus-cytoplasm | 1-phosphatidyl-1D-myo-inositol 4,5-bisphosphate (1-16:1, 2-16:1) [nucleus] ⇌ 1-phosphatidyl-1D-myo-inositol 4,5-bisphosphate (1-16:1, 2-16:1) [cytoplasm] | several | - | - | -
r_3634: 1-phosphatidyl-1D-myo-inositol 4,5-bisphosphate (1-18:0, 2-16:1) transport, nucleus-cytoplasm | 1-phosphatidyl-1D-myo-inositol 4,5-bisphosphate (1-18:0, 2-16:1) [nucleus] ⇌ 1-phosphatidyl-1D-myo-inositol 4,5-bisphosphate (1-18:0, 2-16:1) [cytoplasm] | several | - | - | -
r_3635: 1-phosphatidyl-1D-myo-inositol 4,5-bisphosphate (1-18:1, 2-16:1) transport, nucleus-cytoplasm | 1-phosphatidyl-1D-myo-inositol 4,5-bisphosphate (1-18:1, 2-16:1) [nucleus] ⇌ 1-phosphatidyl-1D-myo-inositol 4,5-bisphosphate (1-18:1, 2-16:1) [cytoplasm] | several | - | - | -
r_3636: 1-phosphatidyl-1D-myo-inositol 4,5-bisphosphate (1-16:0, 2-18:1) transport, nucleus-cytoplasm | 1-phosphatidyl-1D-myo-inositol 4,5-bisphosphate (1-16:0, 2-18:1) [nucleus] ⇌ 1-phosphatidyl-1D-myo-inositol 4,5-bisphosphate (1-16:0, 2-18:1) [cytoplasm] | several | - | - | -
r_3637: 1-phosphatidyl-1D-myo-inositol 4,5-bisphosphate (1-16:1, 2-18:1) transport, nucleus-cytoplasm | 1-phosphatidyl-1D-myo-inositol 4,5-bisphosphate (1-16:1, 2-18:1) [nucleus] ⇌ 1-phosphatidyl-1D-myo-inositol 4,5-bisphosphate (1-16:1, 2-18:1) [cytoplasm] | several | - | - | -
r_3638: 1-phosphatidyl-1D-myo-inositol 4,5-bisphosphate (1-18:0, 2-18:1) transport, nucleus-cytoplasm | 1-phosphatidyl-1D-myo-inositol 4,5-bisphosphate (1-18:0, 2-18:1) [nucleus] ⇌ 1-phosphatidyl-1D-myo-inositol 4,5-bisphosphate (1-18:0, 2-18:1) [cytoplasm] | several | - | - | -
r_3639: 1-phosphatidyl-1D-myo-inositol 4,5-bisphosphate (1-18:1, 2-18:1) transport, nucleus-cytoplasm | 1-phosphatidyl-1D-myo-inositol 4,5-bisphosphate (1-18:1, 2-18:1) [nucleus] ⇌ 1-phosphatidyl-1D-myo-inositol 4,5-bisphosphate (1-18:1, 2-18:1) [cytoplasm] | several | - | - | -
r_3640: diglyceride (1-16:0, 2-16:1) transport, nucleus-cytoplasm | diglyceride (1-16:0, 2-16:1) [nucleus] ⇌ diglyceride (1-16:0, 2-16:1) [cytoplasm] | several | - | - | -
r_3641: diglyceride (1-16:1, 2-16:1) transport, nucleus-cytoplasm | diglyceride (1-16:1, 2-16:1) [nucleus] ⇌ diglyceride (1-16:1, 2-16:1) [cytoplasm] | several | - | - | -
r_3642: diglyceride (1-18:0, 2-16:1) transport, nucleus-cytoplasm | diglyceride (1-18:0, 2-16:1) [nucleus] ⇌ diglyceride (1-18:0, 2-16:1) [cytoplasm] | several | - | - | -
r_3643: diglyceride (1-18:1, 2-16:1) transport, nucleus-cytoplasm | diglyceride (1-18:1, 2-16:1) [nucleus] ⇌ diglyceride (1-18:1, 2-16:1) [cytoplasm] | several | - | - | -
r_3644: diglyceride (1-16:0, 2-18:1) transport, nucleus-cytoplasm | diglyceride (1-16:0, 2-18:1) [nucleus] ⇌ diglyceride (1-16:0, 2-18:1) [cytoplasm] | several | - | - | -
r_3645: diglyceride (1-16:1, 2-18:1) transport, nucleus-cytoplasm | diglyceride (1-16:1, 2-18:1) [nucleus] ⇌ diglyceride (1-16:1, 2-18:1) [cytoplasm] | several | - | - | -
r_3646: diglyceride (1-18:0, 2-18:1) transport, nucleus-cytoplasm | diglyceride (1-18:0, 2-18:1) [nucleus] ⇌ diglyceride (1-18:0, 2-18:1) [cytoplasm] | several | - | - | -
r_3647: diglyceride (1-18:1, 2-18:1) transport, nucleus-cytoplasm | diglyceride (1-18:1, 2-18:1) [nucleus] ⇌ diglyceride (1-18:1, 2-18:1) [cytoplasm] | several | - | - | -
r_4603: ADP-ribose transport | ADP-ribose [cytoplasm] ⇌ ADP-ribose [nucleus] | several | - | - | -
r_4610: UDP transport | UDP [cytoplasm] ⇌ UDP [nucleus] | several | - | - | -
r_4612: TRX1 disulphide transport | TRX1 disulphide [cytoplasm] ⇌ TRX1 disulphide [nucleus] | several | - | - | -
r_4614: (R)-acetoin transport | (R)-acetoin [cytoplasm] + H+ [cytoplasm] ⇌ H+ [nucleus] + (R)-acetoin [nucleus] | several | - | - | -
r_4617: S-adenosyl-L-methionine transport | S-adenosyl-L-methionine [cytoplasm] ⇌ S-adenosyl-L-methionine [nucleus] | several | - | - | -
r_4746: polyphosphate transport, c-n | H+ [cytoplasm] + polyphosphate [cytoplasm] ⇌ H+ [nucleus] + polyphosphate [nucleus] | several | - | - | -